One subsystem of GCA_001314995.1 (dienerlab/2026_strain_course), a genome-scale metabolic model of an organism or community that the file does not name: 3 reactions and 2 genes.

reaction | equation | compartment | EC | gene rule | PMID
L-Leucine:2-oxoglutarate aminotransferase | 2-Oxoglutarate + L-Leucine ⇌ L-Glutamate + 4MOP | cytosol | 2.6.1.42 | CP012938_1_1104 or CP012938_1_3938 | -
L-Valine:2-oxoglutarate aminotransferase | 2-Oxoglutarate + L-Valine ⇌ L-Glutamate + 3-Methyl-2-oxobutanoate | cytosol | 2.6.1.42 | CP012938_1_1104 or CP012938_1_3938 | -
L-Isoleucine:2-oxoglutarate aminotransferase | 2-Oxoglutarate + L-Isoleucine ⇌ L-Glutamate + 3MOP | cytosol | 2.6.1.42 | CP012938_1_1104 or CP012938_1_3938 | -

Genes: CP012938_1_1104, CP012938_1_3938

Subsystem: L-leucine degradation V (oxidative Stickland reaction)